One subsystem of SRR9206304.asm1 (Gibbons-Lab/2021_microbiome_course_data), a genome-scale metabolic model of an organism or community that the file does not name: 8 reactions and 10 genes.
The model file names no subsystems; reactions are grouped by the subsystem or pathway that their identifiers have in BiGG, VMH, KEGG or MetaCyc, so a group may be only a fragment of its pathway.

reaction | equation | compartment | EC | gene rule | PMID
A6PAG | ATP + D-Galactose -> ADP + D-Galactose 6-phosphate + H+ | cytosol | - | k141_237_39 | -
A6PAG2 | ATP + Beta D-Galactose -> ADP + D-Galactose 6-phosphate + H+ | cytosol | - | k141_237_39 | -
CD6P | CTP + D-Fructose 6-phosphate -> CDP + D-Fructose 1,6-bisphosphate + H+ | cytosol | - | k141_204_56 | -
D Fructose 1 phosphate D glyceraldehyde 3 phosphate lyase | D-Fructose 1-phosphate <-> Dihydroxyacetone phosphate + D-Glyceraldehyde | cytosol | 4.1.2.13 | k141_217_35 | -
ID6P | D-Fructose 6-phosphate + ITP -> D-Fructose 1,6-bisphosphate + H+ + IDP | cytosol | - | k141_204_56 | -
Mannose 1 phosphate guanylyltransferase | GTP + H+ + D-Mannose 1-phosphate -> GDP-D-mannose + Diphosphate | cytosol | 2.7.7.13 | k141_109_10 or k141_19_46 or k141_269_15 or k141_85_4 | -
D sorbitol dehydrogenase  D fructose producing | Nicotinamide adenine dinucleotide + D-Sorbitol -> D-Fructose + H+ + Nicotinamide adenine dinucleotide - reduced | cytosol | 1.1.1.14, 1.1.1.15 | k141_121_9 or k141_190_17 or k141_77_5 | -
UTP:D-fructose-6-phosphate 1-phosphotransferase EC:2.7.1.11 | D-Fructose 6-phosphate + UTP -> D-Fructose 1,6-bisphosphate + H+ + UDP | cytosol | - | k141_204_56 | -

Genes: k141_237_39, k141_204_56, k141_217_35, k141_109_10, k141_19_46, k141_269_15, k141_85_4, k141_121_9, k141_190_17, k141_77_5

Subsystem: Fructose and mannose metabolism